Valine, leucine and isoleucine biosynthesis in an organism or community that the file does not name
Subsystem of Dias2019 - GSM model of S. pneumoniae R6 (bgoli/cbmpy-web-curator), a genome-scale metabolic model of an organism or community that the file does not name. It holds 14 reactions and 8 genes.

- (2R,3S)-3-Isopropylmalate + NAD+ → NADH + (2S)-2-Isopropyl-3-oxosuccinate + H+ in the cytoplasmic. (2R,3S)-3-Isopropylmalate+NAD+=>(2S)-2-Isopropyl-3-oxosuccinate+NADH+H+ (EC 1.1.1.85), encoded by leuB [spr1135].
- (2S)-2-Isopropyl-3-oxosuccinate → 4-Methyl-2-oxopentanoate + CO2 in the cytoplasmic. (2S)-2-Isopropyl-3-oxosuccinate=>4-Methyl-2-oxopentanoate+CO2 (EC 1.1.1.85), encoded by leuB [spr1135] or spr1140.
- 4-Methyl-2-oxopentanoate + L-Glutamate → 2-Oxoglutarate + L-Leucine in the cytoplasmic. 4-Methyl-2-oxopentanoate+L-Glutamate=>L-Leucine+2-Oxoglutarate (EC 2.6.1.42, 2.6.1.6), encoded by ilvE [spr0758].
- NADP+ + (R)-2,3-Dihydroxy-3-methylpentanoate ⇌ H+ + NADPH + (R)-3-Hydroxy-3-methyl-2-oxopentanoate in the cytoplasmic. (R)-2,3-Dihydroxy-3-methylpentanoate+NADP+<=>(R)-3-Hydroxy-3-methyl-2-oxopentanoate+NADPH+H+ (EC 1.1.1.86), encoded by ilvC [spr0403].
- (S)-2-Aceto-2-hydroxybutanoate ⇌ (R)-3-Hydroxy-3-methyl-2-oxopentanoate in the cytoplasmic. (S)-2-Aceto-2-hydroxybutanoate<=>(R)-3-Hydroxy-3-methyl-2-oxopentanoate (EC 1.1.1.86, 5.4.99.3), encoded by ilvC [spr0403].
- (R)-2,3-Dihydroxy-3-methylpentanoate → H2O + (S)-3-Methyl-2-oxopentanoic acid in the cytoplasmic. (R)-2,3-Dihydroxy-3-methylpentanoate=>(S)-3-Methyl-2-oxopentanoicacid+H2O (EC 4.2.1.9), encoded by ilvD [spr1935].
- (S)-3-Methyl-2-oxopentanoic acid + L-Glutamate → 2-Oxoglutarate + L-Isoleucine in the cytoplasmic. (S)-3-Methyl-2-oxopentanoicacid+L-Glutamate=>L-Isoleucine+2-Oxoglutarate (EC 2.6.1.42), encoded by ilvE [spr0758].
- L-Threonine → NH3 + 2-Oxobutanoate in the cytoplasmic. L-Threonine=>2-Oxobutanoate+NH3 (EC 4.3.1.19), encoded by ilvA [spr0406].
- Pyruvate + 2-Oxobutanoate → (S)-2-Aceto-2-hydroxybutanoate + CO2 in the cytoplasmic. Pyruvate+2-Oxobutanoate=>(S)-2-Aceto-2-hydroxybutanoate+CO2 (EC 2.2.1.6), encoded by ilvB [spr0401] and ilvH [spr0402].
- 2 Pyruvate → (S)-2-Acetolactate + CO2 in the cytoplasmic. 2Pyruvate=>(S)-2-Acetolactate+CO2 (EC 2.2.1.6), encoded by ilvB [spr0401] and ilvH [spr0402].
- (S)-2-Acetolactate → 3-Hydroxy-3-methyl-2-oxobutanoic acid in the cytoplasmic. (S)-2-Acetolactate=>3-Hydroxy-3-methyl-2-oxobutanoicacid (EC 1.1.1.86, 5.4.99.3), encoded by ilvC [spr0403].
- 3-Hydroxy-3-methyl-2-oxobutanoic acid + H+ + NADPH → NADP+ + (R)-2,3-Dihydroxy-3-methylbutanoate in the cytoplasmic. 3-Hydroxy-3-methyl-2-oxobutanoicacid+NADPH+H+=>(R)-2,3-Dihydroxy-3-methylbutanoate+NADP+ (EC 1.1.1.86), encoded by ilvC [spr0403].
- (R)-2,3-Dihydroxy-3-methylbutanoate → H2O + 3-Methyl-2-oxobutanoic acid in the cytoplasmic. (R)-2,3-Dihydroxy-3-methylbutanoate=>3-Methyl-2-oxobutanoicacid+H2O (EC 4.2.1.9), encoded by ilvD [spr1935].
- 3-Methyl-2-oxobutanoic acid + L-Glutamate → L-Valine + 2-Oxoglutarate in the cytoplasmic. 3-Methyl-2-oxobutanoicacid+L-Glutamate=>L-Valine+2-Oxoglutarate (EC 2.6.1.42, 2.6.1.6), encoded by ilvE [spr0758].

Genes: leuB, spr1140, ilvC, ilvD, ilvA, ilvE, ilvB, ilvH